# Cardiolipin Biosynthesis CL(i-14:0/15:0/25:0/25:0) (SMP0312233, PW317891)

Organism: Mus musculus
Category: Metabolite Pathway / Metabolic
Propagated by homology from PW234841

## Summary
Cardiolipin (CL) is an important component of the inner mitochondrial membrane where it constitutes about 20% of the total lipid composition. It is essential for the optimal function of numerous enzymes that are involved in mitochondrial energy metabolism (Wikipedia). Cardiolipin biosynthesis occurs mainly in the mitochondria, but there also exists an alternative synthesis route for CDP-diacylglycerol that takes place in the endoplasmic reticulum. This second route may supplement this pathway. All membrane-localized enzymes are coloured dark green in the image. First, dihydroxyacetone phosphate (or glycerone phosphate) from glycolysis is used by the cytosolic enzyme glycerol-3-phosphate dehydrogenase [NAD(+)] to synthesize sn-glycerol 3-phosphate. Second, the mitochondrial outer membrane enzyme glycerol-3-phosphate acyltransferase esterifies an acyl-group to the sn-1 position of sn-glycerol 3-phosphate to form 1-acyl-sn-glycerol 3-phosphate (lysophosphatidic acid or LPA). Third, the enzyme 1-acyl-sn-glycerol-3-phosphate acyltransferase converts LPA into phosphatidic acid (PA or 1,2-diacyl-sn-glycerol 3-phosphate) by esterifying an acyl-group to the sn-2 position of the glycerol backbone. PA is then transferred to the inner mitochondrial membrane to continue cardiolipin synthesis. Fourth, magnesium-dependent phosphatidate cytidylyltransferase catalyzes the conversion of PA into CDP-diacylglycerol. Fifth, CDP-diacylglycerol--glycerol-3-phosphate 3-phosphatidyltransferase synthesizes phosphatidylglycerophosphate (PGP). Sixth, phosphatidylglycerophosphatase and protein-tyrosine phosphatase dephosphorylates PGP to form phosphatidylglycerol (PG). Last, cardiolipin synthase catalyzes the synthesis of cardiolipin by transferring a phosphatidyl group from a second CDP-diacylglycerol to PG. It requires a divalent metal cation cofactor.

## Reactions among these elements
1. Dihydroxyacetone phosphate + NADH => Glycerol 3-phosphate + NAD; enzyme: Glycerol-3-phosphate dehydrogenase [NAD(+)], cytoplasmic (Gpd1)
2. Isotetradecanoyl-CoA + Glycerol 3-phosphate => Coenzyme A + LysoPA(i-14:0/0:0); enzyme: Glycerol-3-phosphate acyltransferase

## Proteins
Glycerol-3-phosphate dehydrogenase [NAD(+)], cytoplasmic (Gpd1, P13707); Glycerol-3-phosphate dehydrogenase [NAD(+)], cytoplasmic (Gpd1, Q5DTS5); 1-Acyl-sn-glycerol-3-phosphate acyltransferase epsilon (Agpat5, Q9D1E8); 1-acyl-sn-glycerol-3-phosphate acyltransferase epsilon (Agpat5, Q8CGN6); Phosphatidate cytidylyltransferase 2 (Cds2, Q99L43); Phosphatidate cytidylyltransferase 2 (Cds2, Q6NSU1); CDP-diacylglycerol--glycerol-3-phosphate 3-phosphatidyltransferase, mitochondrial (Pgs1, Q8BHF7); CDP-diacylglycerol--glycerol-3-phosphate 3-phosphatidyltransferase, mitochondrial (Pgs1, Q8R4R7); Phosphatidylglycerophosphatase and protein-tyrosine phosphatase 1 (Ptpmt1, Q66GT5); Phosphatidylglycerophosphatase and protein-tyrosine phosphatase 1 (Ptpmt1, Q9D622); Glycerol-3-phosphate acyltransferase; Cardiolipin synthase

## Genes in the diagram
Gpam, Crls1

## Metabolites
CDP-DG(25:0/25:0); Coenzyme A; Cytidine monophosphate; Cytidine triphosphate; Dihydroxyacetone phosphate; Glycerol 3-phosphate; Hydrogen Ion; Isotetradecanoyl-CoA; LysoPA(i-14:0/0:0); NAD; NADH; Pentadecanoyl-CoA; PG(16:0/16:0); Phosphate; Pyrophosphate; Water

## References
PMID 3027100, PMID 3755721, PMID 3015943, PMID 1721057, PMID 16682971, PMID 16141072